One subsystem of KBase model GCF_000724775.3, a genome-scale metabolic model of Lysinibacillus fusiformis: 6 reactions and 12 genes.
The model file names no subsystems; reactions are grouped by the subsystem or pathway that their identifiers have in BiGG, VMH, KEGG or MetaCyc, so a group may be only a fragment of its pathway.

reaction | equation | compartment | EC | gene rule | PMID
hydrogenase (ubiquinone-8: 2 protons) | 2 H+ [cytosol] + H2 [cytosol] + Ubiquinone-8 [cytosol] → 2 H+ [extracellular space] + Ubiquinol-8 [cytosol] | several | 1.18.99.1 | HR49_RS03490 and HR49_RS05920 | -
succinate dehyrdogenase | FADH2 + Ubiquinone-8 → FAD + H+ + Ubiquinol-8 | cytosol | - | (sdhA and sdhB) or HR49_RS06720 | -
quinone reductase | NADH + H+ + 2-Demethylmenaquinone 8 → NAD + 2-Demethylmenaquinol 8 | cytosol | 1.6.5.2, 1.6.5.3 | HR49_RS22385 and HR49_RS05200 and HR49_RS02150 and HR49_RS22910 | -
NADH dehydrogenase (menaquinone-8 & 0 protons) | NADH + H+ + Menaquinone 8 → NAD + Menaquinol 8 | cytosol | 1.6.5.3 | HR49_RS22385 and HR49_RS05200 and HR49_RS02150 and HR49_RS22910 | -
cytochrome oxidase bd (menaquinol-8: 2 protons) | 0.5 O2 [cytosol] + 2 H+ [cytosol] + Menaquinol 8 [cytosol] → H2O [cytosol] + 2 H+ [extracellular space] + Menaquinone 8 [cytosol] | several | - | HR49_RS03490 or HR49_RS03495 or HR49_RS06720 | -
glycerol-3-phosphate dehydrogenase (menaquinone-8) | Glycerol-3-phosphate + Menaquinone 8 → Glycerone-phosphate + Menaquinol 8 | cytosol | 1.1.99.5 | HR49_RS17935 and HR49_RS03515 | -

Genes: HR49_RS03490, HR49_RS05920, sdhA, sdhB, HR49_RS06720, HR49_RS22385, HR49_RS05200, HR49_RS02150, HR49_RS22910, HR49_RS17935, HR49_RS03515, HR49_RS03495

Subsystem: Oxidative Phosphorylation